AGORA2 Salmonella enterica subsp enterica serovar Typhimurium str STm3: Exchange/demand reaction
Organism: Salmonella enterica subsp enterica serovar Typhimurium str STm3
229 reactions and 114 genes.

reaction | equation | compartment | EC | gene rule | PMID
Demand for ATP, Cytosolic | ATP + H2O => ADP + H+ + phosphate | cytosol | - | - | -
DNA replication | => DNA replication | cytosol | - | (B573_RS40845 or WP_000059093.1) and B573_RS34330 and unknown genes and B573_RS33545 and B573_RS45250 and B573_RS36560 and B573_RS31595 and B573_RS34295 and (WP_000072047.1 or B573_RS40860) and unknown gene and (WP_000918865.1 or B573_RS34150 or WP_000783717.1) and unknown gene and B573_RS40850 and B573_RS32135 and (B573_RS51645 or B573_RS50400 or WP_071530564.1 or B573_RS38060) and B573_RS29840 and unknown gene and B573_RS30630 and (B573_RS38610 or WP_001281271.1) and B573_RS43330 and unknown genes | -
Protein biosynthesis | => Protein biosynthesis | cytosol | - | B573_RS0227085 and B573_RS28035 and B573_RS41735 and B573_RS27975 and B573_RS27905 and B573_RS28005 and B573_RS47125 and B573_RS27790 and B573_RS27915 and B573_RS27995 and B573_RS47335 and B573_RS45545 and B573_RS27920 and B573_RS49755 and (B573_RS29770 or B573_RS0226250) and B573_RS44475 and unknown gene and B573_RS27985 and B573_RS30100 and B573_RS28015 and B573_RS49375 and B573_RS44470 and B573_RS33790 and B573_RS27990 and B573_RS27965 and (B573_RS29765 or B573_RS33550) and B573_RS28000 and B573_RS27960 and B573_RS34155 and B573_RS28010 and B573_RS32110 and B573_RS28030 and B573_RS37380 and B573_RS27945 and B573_RS28020 and B573_RS48480 and B573_RS47130 and B573_RS30640 and B573_RS43280 and B573_RS47330 and B573_RS45725 and B573_RS41390 and B573_RS27955 and B573_RS28025 and B573_RS35830 and B573_RS44480 and B573_RS27925 and B573_RS43930 and B573_RS34990 and B573_RS27980 and (B573_RS49215 or B573_RS42570) and B573_RS27950 and B573_RS44465 and B573_RS32210 and unknown gene and B573_RS27935 and B573_RS41740 and B573_RS49765 and unknown gene and B573_RS27795 and B573_RS39325 and B573_RS0226745 and B573_RS44485 and B573_RS49760 and B573_RS27940 and B573_RS46790 and B573_RS27785 and B573_RS39750 and B573_RS48465 and (WP_001285165.1 or B573_RS27875) and B573_RS27970 and B573_RS37420 and B573_RS36695 and B573_RS29005 and B573_RS41385 and unknown gene and B573_RS45730 | -
RNA transcription | => RNA transcription | cytosol | - | B573_RS48470 and B573_RS27775 and unknown gene and B573_RS27780 and B573_RS34180 and unknown gene and (WP_001031038.1 or B573_RS33770) and B573_RS39135 and B573_RS27910 and (WP_000239725.1 or B573_RS40840) and (WP_001120159.1 or B573_RS34145) and unknown gene and B573_RS35540 | -
Boundary reactions, cytosol, leaves the system: 4-Hydroxy-benzyl alcohol; 5-deoxyribose; 5-Methylthio-D-ribose; S-Adenosyl-4-methylthio-2-oxobutanoate; Hydroquinone; Sodium; Biotin; 5-Deoxyadenosine; [ThiS protein].
Boundary reactions, cytosol, both ways: 4,5-dihydroxy-2,3-pentanedione; Produced biomass; Peptidoglycan polymer (n-1 subunits); 5,6-Dimethylbenzimidazole; Sulfur; Thiocarboxy-[ThiS protein].
Boundary reactions, extracellular space, both ways: (S)-propane-1,2-diol; 1,5-Diaminopentane; 2-Dehydro-3-deoxy-D-gluconate; 2-Demethylmenaquinone 8; (3,4-dihydroxyphenyl)acetate; L-dopa; 3-Hydroxyphenylacetate; 4-Aminobutanoate; (4-hydroxyphenyl)acetaldehyde; 5-Aminosalicylic Acid (Mesalamine); 5-Fluorouracil; 7-Aminoclonazepam; chenodeoxycholate; Acetate; N-Acetyl-5-Aminosalicylic Acid; Acetaldehyde; N-acetyl-D-glucosamine; N-Acetylisoniazid; N-acetylneuraminate; Adenine; Adenosine; Adenosylcobalamin; 2-Oxoglutarate; D-alanine; L-alanine; L-alanyl-L-aspartate; L-alanyl-L-glutamine; L-alanyl-L-glutamate; L-alanylglycine; L-alanyl-L-histidine; L-alanyl-L-leucine; L-alanyl-L-threonine; Allantoin; 7-Amino Nitrozepam; L-arabinose; Arabinotriose; Arbutin; L-arginine; L-aspartate; (R)-3-hydroxybutyrate; benzoate; Benzamide; calcium(2+); Cob(I)alamin; Cob(II)alamin; Cadmium; L-cysteinylglycine; Chloramphenicol; Cholate; Citrate; Chloride; Carbon dioxide; Co2+; L-Carnitine; cytosine; crotonobetaine; Cu2+; L-cysteine; Cytidine; Clonazepam; 2-deoxyadenosine; deoxycholic acid; Deoxycytidine; Gemcitabine; 2,2-Difluorodeoxyuridine; glycochenodeoxycholate; Deoxyguanosine; Deoxyinosine; Dimethyl sulfide; Dimethyl sulfoxide; Dopamine; 2-deoxy-D-ribose; Deoxyuridine; Ethanolamine; Ethanol; 5-Fluorocytosine; Fe2+; Fe3+; Ferrichrome; Formate; D-Fructose; L-Fucose 1-phosphate; L-fucose; Fumarate; D-Glucose 6-phosphate; D-Galactose; D-Galactarate; D-Galactonate; galactitol; D-Galacturonate; D-Glucosamine; gamma-butyrobetaine; glycolaldehyde; glycocholate; D-glucose; D-gluconate; D-glucarate(2-); D-glucuronate; L-glutamine; L-glutamate; Glycine; Glycyl-L-asparagine; Glycyl-L-aspartate; glycine betaine; Glycerol; Glycerol 3-phosphate; Gly-Cys; Glycyl-L-glutamine; Glycyl-L-glutamate; Glycylleucine; Glycyl-L-methionine; Glycylphenylalanine; Glycylproline; Glycyl-L-tyrosine; Guanosine; proton; Water; Hydrogen sulfide; Hexadecanoate (n-C16:0); Hg2+; L-histidine; Hypoxanthine; L-Idonate; L-isoleucine; myo-inositol; Inosine; Isoniazid; potassium; D-lactate; L-lactate; L-leucine; L-lysine; L-malate; Maltose; Maltohexaose; maltotriose; D-Mannose; D-Mannose 6-phosphate; mannotriose (beta-1,4); Melibiose; methanol; D-Methionine; L-methionine; L-methionyl-L-alanine; L-methionine-R-sulfoxide; L-Methionine Sulfoxide; magnesium; Mn2+; D-Mannitol; Menaquinone 8.
Boundary reactions, extracellular space, both ways: Sodium; Nitrosochloramphenicol; Ammonium; nickel; NMN; Nitrite; Nitrate; Nitrazepam, Benzalin, Neozepam; O2; Oxaloacetate; octadecanoate (n-C18:0); Ornithine; oxalate(2-); Lead; p-Cresol; L-phenylalanine; Protoheme; hydrogenphosphate; Pimelate; (R)-Pantothenate; Propionate; Diphosphate; Phenylpropanoate; L-proline; Putrescine; Pyruvate; D-ribose; L-Rhamnose; Salicin; D-glucitol; selenate; selenite; D-serine; L-serine; Siroheme; sulfate; Spermidine; Succinate; Sucrose; Taurine; taurocholate; taurochenodeoxycholate; Taurodeoxycholic acid; Thiamin; L-threonine; Thymidine; trimethylamine; Trimethylamine N-oxide; Trehalose; L-tryptophan; thiosulfate(2-); tetradecanoate (n-C14:0); L-tyrosine; uracil; Uridine; L-valine; Xanthine; xanthosine; aldehydo-D-xylose; Zinc.